reconC (resendislab/Modeling_Heterogeneity_Cancer_Metabolism_MICOM): Valine, leucine, and isoleucine metabolism
Organism: Homo sapiens
19 reactions and 19 genes.

reaction | equation | compartment | EC | gene rule | PMID
LEUTA: leucine transaminase | 2-oxoglutarate(2-) + L-leucine <=> L-glutamate(1-) + 4-methyl-2-oxopentanoate | cytoplasm | 2.6.1.6 | BCAT1 [HGNC:976] | 6933702, 9165094
VALTA: valine transaminase | 2-oxoglutarate(2-) + L-valine <=> L-glutamate(1-) + 3-methyl-2-oxobutanoate | cytoplasm | 2.6.1.42 | BCAT1 [HGNC:976] | 6933702, 9165094
3AIBTm: L-3-aminoisobutyrate transaminase, mitochondrial | 2-methyl-3-oxopropanoate + L-glutamate(1-) <=> 2-oxoglutarate(2-) + (S)-3-aminoisobutyric acid | mitochondrion | 2.6.19.4 | - | -
LEUTAm: leucine transaminase, mitochondrial | 2-oxoglutarate(2-) + L-leucine <=> L-glutamate(1-) + 4-methyl-2-oxopentanoate | mitochondrion | 2.6.1.6 | BCAT2 [HGNC:977] | 6933702, 9165094
OIVD1m: 2-oxoisovalerate dehydrogenase (acylating; 4-methyl-2-oxopentaoate), mitochondrial | coenzyme A(4-) + NAD(1-) + 4-methyl-2-oxopentanoate => CO2 + NADH(2-) + isovaleryl-CoA(4-) | mitochondrion | 1.8.1.4 | (DBT [HGNC:2698] and HGNC:HGNC:987 and BCKDHA [HGNC:986] and HGNC:HGNC:2898) or (DBT [HGNC:2698] and HGNC:HGNC:2898 and HGNC:HGNC:987 and BCKDHA [HGNC:986]) | 1429740, 2914958
ACOAD8m: acyl-CoA dehydrogenase (isovaleryl-CoA), mitochondrial | FAD + isovaleryl-CoA(4-) => FADH2(2-) + 3-methylbut-2-enoyl-CoA(4-) | mitochondrion | 1.3.99.10 | IVD [HGNC:6186] | 9214289
MCCCrm: methylcrotonoyl-CoA carboxylase, mitochondrial | ATP(4-) + hydrogencarbonate + 3-methylbut-2-enoyl-CoA(4-) <=> H+ + ADP(3-) + phosphate + trans-3-methylglutaconyl-CoA(5-) | mitochondrion | 6.4.1.4 | MCCC1 [HGNC:6936] and MCCC2 [HGNC:6937] | 11181649, 11406611
MGCHrm: methylglutaconyl-CoA hydratase (reversible), mitochondrial | H2O + trans-3-methylglutaconyl-CoA(5-) <=> (3S)-3-hydroxy-3-methylglutaryl-CoA | mitochondrion | 4.2.1.18 | AUH [HGNC:890] | 12434311, 3082934
r0655: 3-Methylbutanoyl-CoA:(acceptor) 2,3-oxidoreductase Valine, leucine and isoleucine degradation EC:1.3.99.10 | isovaleryl-CoA(4-) + coenzyme Q10 => 3-methylbut-2-enoyl-CoA(4-) + ubiquinol-10 | mitochondrion | 1.3.99.10 | IVD [HGNC:6186] | 3597357, 9214289
HIBDm: 3-hydroxyisobutyrate dehydrogenase, mitochondrial | NAD(1-) + 3-hydroxy-2-isobutyrate <=> H+ + NADH(2-) + 2-methyl-3-oxopropanoate | mitochondrion | 1.1.1.31 | HIBADH [HGNC:4907] | 7527207
MMSAD1m: methylmalonate-semialdehyde dehydrogenase | coenzyme A(4-) + NAD(1-) + 2-methyl-3-oxopropanoate => CO2 + NADH(2-) + propionyl-CoA(4-) | mitochondrion | 1.2.1.27 | ALDH6A1 [HGNC:7179] | 10947204, 1527093
MMTSADm: malonate-semialdehyde dehydrogenase (acetylating), mitochondrial | coenzyme A(4-) + NAD(1-) + 2-methyl-3-oxopropanoate => H+ + NADH(2-) + (R)-methylmalonyl-CoA(5-) | mitochondrion | 1.2.1.18 | - | 1527093
MMMm: methylmalonyl-CoA mutase | (R)-methylmalonyl-CoA(5-) <=> succinyl-CoA(5-) | mitochondrion | 5.4.99.2 | MMUT [HGNC:7526] | 8990001
VALTAm: valine transaminase, mitochondiral | 2-oxoglutarate(2-) + L-valine <=> L-glutamate(1-) + 3-methyl-2-oxobutanoate | mitochondrion | 2.6.1.42 | BCAT2 [HGNC:977] | 6933702, 9165094
OIVD2m: 2-oxoisovalerate dehydrogenase (acylating; 3-methyl-2-oxobutanoate), mitochondrial | coenzyme A(4-) + NAD(1-) + 3-methyl-2-oxobutanoate => CO2 + NADH(2-) + isobutyryl-CoA(4-) | mitochondrion | 1.8.1.4 | (DBT [HGNC:2698] and HGNC:HGNC:987 and BCKDHA [HGNC:986] and HGNC:HGNC:2898) or (DBT [HGNC:2698] and HGNC:HGNC:2898 and HGNC:HGNC:987 and BCKDHA [HGNC:986]) | 1429740, 2914958
ACOAD9m: acyl-CoA dehydrogenase (isobutyryl-CoA), mitochondrial | FAD + isobutyryl-CoA(4-) => FADH2(2-) + methacrylyl-CoA | mitochondrion | 1.3.99.12 | ACAD8 [HGNC:87] or ACADM [HGNC:89] | 11013134
ECOAH12m: 3-hydroxyacyl-CoA dehydratase (3-hydroxyisobutyryl-CoA) (mitochondria) | H2O + methacrylyl-CoA <=> 3-hydroxy-2-methylpropanoyl-CoA | mitochondrion | 4.2.1.17 | ECHS1 [HGNC:3151] or (HADHA [HGNC:4801] and HADHB [HGNC:4803]) | 9073515
3HBCOAHLm: 3-hydroxyisobutyryl-CoA hydrolase, mitochondrial | H2O + 3-hydroxy-2-methylpropanoyl-CoA => H+ + coenzyme A(4-) + 3-hydroxy-2-isobutyrate | mitochondrion | 3.1.2.4 | - | 8824301
r0560: 2-Methylpropanoyl-CoA:oxygen 2,3-oxidoreductase Valine, leucine and isoleucine degradation EC:1.3.99.2 | isobutyryl-CoA(4-) + coenzyme Q10 => methacrylyl-CoA + ubiquinol-10 | mitochondrion | 1.3.99.2 | ACADS [HGNC:90] | 12855692, 3597357, 6401712, 6874697